# Cardiolipin Biosynthesis CL(i-12:0/18:2(9Z,11Z)/i-20:0/a-17:0) (SMP0049377, PW050285)

Organism: Homo sapiens
Category: Disease

## Summary
Cardiolipin (CL) is an important component of the inner mitochondrial membrane where it constitutes about 20% of the total lipid composition. It is essential for the optimal function of numerous enzymes that are involved in mitochondrial energy metabolism. (Wikipedia) Cardiolipin biosynthesis occurs mainly in the mitochondria, but there also exists an alternative synthesis route for CDP-diacylglycerol that takes place in the endoplasmic reticulum. This second route may supplement this pathway. All membrane-localized enzymes are coloured dark green in the image. First, dihydroxyacetone phosphate (or glycerone phosphate) from glycolysis is used by the cytosolic enzyme glycerol-3-phosphate dehydrogenase [NAD(+)] to synthesize sn-glycerol 3-phosphate. Second, the mitochondrial outer membrane enzyme glycerol-3-phosphate acyltransferase esterifies an acyl-group to the sn-1 position of sn-glycerol 3-phosphate to form 1-acyl-sn-glycerol 3-phosphate (lysophosphatidic acid or LPA). Third, the enzyme 1-acyl-sn-glycerol-3-phosphate acyltransferase converts LPA into phosphatidic acid (PA or 1,2-diacyl-sn-glycerol 3-phosphate) by esterifying an acyl-group to the sn-2 position of the glycerol backbone. PA is then transferred to the inner mitochondrial membrane to continue cardiolipin synthesis. Fourth, magnesium-dependent phosphatidate cytidylyltransferase catalyzes the conversion of PA into CDP-diacylglycerol. Fifth, CDP-diacylglycerol--glycerol-3-phosphate 3-phosphatidyltransferase synthesizes phosphatidylglycerophosphate (PGP). Sixth, phosphatidylglycerophosphatase and protein-tyrosine phosphatase dephosphorylates PGP to form phosphatidylglycerol (PG). Last, cardiolipin synthase catalyzes the synthesis of cardiolipin by transferring a phosphatidyl group from a second CDP-diacylglycerol to PG. It requires a divalent metal cation cofactor. Newly synthesized cardiolipins undergo remodeling, a process carried out by the enzyme tafazzin. A mutated tafazzin gene disrupts this post-synthetic remodeling and causes Barth syndrome (BTHS), an X-linked human disease (PMID: 16973164). BTHS patients seem to lack acyl specificity and consequently, many potential cardiolipin species can exist (PMID: 16226238).

## Reactions
1. NADH + Dihydroxyacetone phosphate + Hydrogen Ion => NAD + Glycerol 3-phosphate; enzyme: Glycerol-3-phosphate dehydrogenase [NAD(+)], cytoplasmic (GPD1)
2. Isododecanoyl-CoA + Glycerol 3-phosphate => Coenzyme A + LPA(i-12:0/0:0); enzyme: Glycerol-3-phosphate acyltransferase 1, mitochondrial (GPAM)
3. LPA(i-12:0/0:0) + (9Z,11Z)-Octadecadienoyl-CoA => Coenzyme A + PA(i-12:0/18:2(9Z,11Z)); enzyme: 1-acyl-sn-glycerol-3-phosphate acyltransferase epsilon (AGPAT5)
4. Cytidine triphosphate + PA(i-12:0/18:2(9Z,11Z)) => CDP-DG(i-12:0/18:2(9Z,11Z)) + Pyrophosphate; enzyme: Phosphatidate cytidylyltransferase 2 (CDS2); EC 2.7.7.41
5. CDP-DG(i-12:0/18:2(9Z,11Z)) + Glycerol 3-phosphate => Cytidine monophosphate + PGP(i-12:0/18:2(9Z,11Z)); enzyme: CDP-diacylglycerol--glycerol-3-phosphate 3-phosphatidyltransferase, mitochondrial (PGS1); EC 2.7.8.5
6. PGP(i-12:0/18:2(9Z,11Z)) + Water => PG(i-12:0/18:2(9Z,11Z)) + Phosphate; enzyme: Phosphatidylglycerophosphatase and protein-tyrosine phosphatase 1 (PTPMT1)
7. CDP-DG(i-20:0/a-17:0) + PG(i-12:0/18:2(9Z,11Z)) => CL(i-12:0/18:2(9Z,11Z)/i-20:0/a-17:0) + Cytidine monophosphate; enzyme: Cardiolipin synthase (CRLS1)

## Linked pathways
Glycolysis via Dihydroxyacetone phosphate

## Proteins
Phosphatidate cytidylyltransferase 2 (CDS2, O95674); Cardiolipin synthase (CRLS1, Q9UJA2); CDP-diacylglycerol--glycerol-3-phosphate 3-phosphatidyltransferase, mitochondrial (PGS1, Q32NB8); Glycerol-3-phosphate acyltransferase 1, mitochondrial (GPAM, Q9HCL2); Glycerol-3-phosphate dehydrogenase [NAD(+)], cytoplasmic (GPD1, P21695); Phosphatidylglycerophosphatase and protein-tyrosine phosphatase 1 (PTPMT1, Q8WUK0); 1-acyl-sn-glycerol-3-phosphate acyltransferase epsilon (AGPAT5, Q9NUQ2)

## Metabolites
(9Z,11Z)-Octadecadienoyl-CoA; CDP-DG(i-12:0/18:2(9Z,11Z)); CDP-DG(i-20:0/a-17:0); CL(i-12:0/18:2(9Z,11Z)/i-20:0/a-17:0); Coenzyme A; Cytidine monophosphate; Cytidine triphosphate; Dihydroxyacetone phosphate; Glycerol 3-phosphate; Hydrogen Ion; Isododecanoyl-CoA; LPA(i-12:0/0:0); NAD; NADH; PA(i-12:0/18:2(9Z,11Z)); PG(i-12:0/18:2(9Z,11Z)); PGP(i-12:0/18:2(9Z,11Z)); Phosphate; Pyrophosphate; Water

## References
PMID 16678169, PMID 21173190, PMID 22409430, PMID 18238778, PMID 16460752, PMID 24549054, PMID 7772607, PMID 14702039, PMID 17974005